Gut microbiome atlas model msp_0396: Terpenoid backbone biosynthesis
Organism: Adlercreutzia equolifaciens (metagenomic species pangenome msp_0396)
12 reactions.
The model file names no subsystems; reactions are grouped by the subsystem or pathway that their identifiers have in BiGG, VMH, KEGG or MetaCyc, so a group may be only a fragment of its pathway.

reaction | equation | compartment | EC | gene rule | PMID
(R)-Mevalonate:NAD+ oxidoreductase (CoA-acetylating) | 2 NAD + CoA + Mevalonic acid ⇌ 2 NADH + 2 H+ + HMG-CoA | cytosol | 1.1.1.88 | - | -
ATP:(R)-5-phosphomevalonate phosphotransferase | ATP + 5-phosphomevalonate ⇌ ADP + 5-diphosphomevalonate | cytosol | 2.7.4.2 | - | -
ATP:(R)-5-diphosphomevalonate carboxy-lyase (dehydrating) | ATP + 5-diphosphomevalonate → ADP + Phosphate + CO2 + Isopentenyldiphosphate | cytosol | 4.1.1.33 | - | -
Dimethylallyl-diphosphate:isopentenyl-diphosphate | Isopentenyldiphosphate + DMAPP → PPi + Geranyldiphosphate | cytosol | 2.5.1.1, 2.5.1.10, 2.5.1.29 | - | -
Geranyl-diphosphate:isopentenyl-diphosphate geranyltrans-transferase | Isopentenyldiphosphate + Geranyldiphosphate → PPi + Farnesyldiphosphate | cytosol | 2.5.1.1, 2.5.1.10, 2.5.1.29 | - | -
trans,trans-Farnesyl-diphosphate:isopentenyl-diphosphate | Isopentenyldiphosphate + Farnesyldiphosphate → PPi + Geranylgeranyl diphosphate | cytosol | 2.5.1.29 | - | -
decaprenyl synthase | 7 Isopentenyldiphosphate + Farnesyldiphosphate → 7 PPi + all trans Decaprenyl diphosphate | cytosol | 2.5.1.91 | - | -
di-trans,poly-cis-Decaprenyl-diphosphate:isopentenyl-diphosphate | 7 Isopentenyldiphosphate + trans,trans,cis-Geranylgeranyl diphosphate → 7 PPi + Bactoprenyl diphosphate | cytosol | 2.5.1.31 | - | -
CTP: 2-C-Methyl-D-erythritol 4-phosphate cytidylyltransferase | CTP + 2-C-methyl-D-erythritol4-phosphate ⇌ PPi + 4--cytidine5-diphospho-2-C-methyl-D-erythritol | cytosol | 2.7.7.60 | - | -
2-Phospho-4-(cytidine 5'-diphospho)-2-C-methyl-D-erythritol | CMP + 2-C-methyl-D-erythritol2-4-cyclodiphosphate → 2-phospho-4--cytidine5-diphospho-2-C-methyl-D-erythritol | cytosol | 4.6.1.12 | - | -
1-Deoxy-D-xylulose-5-phosphate isomeroreductase | NADP + 2-C-methyl-D-erythritol4-phosphate ⇌ NADPH + H+ + 1-deoxy-D-xylulose5-phosphate | cytosol | 1.1.1.267 | - | -
(E)-4-hydroxy-3-methylbut-2-en-1-yl-diphosphate:oxidized ferredoxinoxidoreductase (hydrating) | 2-C-methyl-D-erythritol2-4-cyclodiphosphate + 2 Reducedferredoxin ⇌ H2O + 1-Hydroxy-2-methyl-2-butenyl 4-diphosphate + 2 Oxidizedferredoxin | cytosol | 1.17.7.1 | - | -